Arginine and proline metabolism in an organism or community that the file does not name
Subsystem of A_odontolyticus (behzadk/ParaGEM), a genome-scale metabolic model of an organism or community that the file does not name. It holds 14 reactions and 9 genes.
The model file names no subsystems; reactions are grouped by the subsystem or pathway that their identifiers have in BiGG, VMH, KEGG or MetaCyc, so a group may be only a fragment of its pathway.

1. Acetylornithine deacetylase (ACODA), EC 3.5.1.16
   N2-Acetyl-L-ornithine + H2O → Acetate + Ornithine  (cytosol)
   Genes: EDN81371_1

2. Acetylornithine transaminase (ACOTA), EC 2.6.1.11
   N2-Acetyl-L-ornithine + 2-Oxoglutarate ⇌ N-Acetyl-L-glutamate 5-semialdehyde + L-Glutamate  (cytosol)

3. N-acetylornithine deacetylase (NACODA)
   N-Acetyl-L-glutamate 5-semialdehyde + H2O → Acetate + L-Glutamate 5-semialdehyde  (cytosol)
   Genes: EDN81371_1

4. L-glutamate 5-semialdehyde dehydratase (spontaneous) (G5SADs)
   L-Glutamate 5-semialdehyde → 1-Pyrroline-5-carboxylate + H+ + H2O  (cytosol)
   Genes: none (spontaneous)

5. 1-pyrroline-5-carboxylate dehydrogenase (P5CD), EC 1.5.1.12
   1-Pyrroline-5-carboxylate + 2 H2O + NAD+ → L-Glutamate + H+ + NADH  (cytosol)
   Genes: EDN81070_1

6. N-acetylglutamate synthase (ACGS), EC 2.3.1.1
   Acetyl-CoA + L-Glutamate → N-Acetyl-L-glutamate + CoA + H+  (cytosol)

7. Glutamate 5-kinase (GLU5K), EC 2.7.2.11
   ATP + L-Glutamate → ADP + L-Glutamate 5-phosphate  (cytosol)
   Genes: EDN81049_1

8. Glutamate-5-semialdehyde dehydrogenase (G5SD), EC 1.2.1.41
   L-Glutamate 5-phosphate + H+ + NADPH → L-Glutamate 5-semialdehyde + NADP+ + Phosphate  (cytosol)
   Genes: EDN81048_1

9. Glutamate 5 semialdehyde dehydrogenase (G5SD2), EC 1.2.1.41
   L-Glutamate 5-phosphate + H+ + NADH → L-Glutamate 5-semialdehyde + NAD+ + Phosphate  (cytosol)
   Genes: EDN81048_1

10. Pyrroline-5-carboxylate reductase (P5CR), EC 1.5.1.2
   1-Pyrroline-5-carboxylate + 2 H+ + NADPH → NADP+ + L-Proline  (cytosol)
   Genes: EDN81364_1

11. Proline dehydrogenase (PROD2), EC 1.5.99.8
   FAD + L-Proline → 1-Pyrroline-5-carboxylate + FADH2 + H+  (cytosol)
   Genes: EDN81070_1

12. Argininosuccinate synthase (ARGSS), EC 6.3.4.5
   L-Aspartate + ATP + L-Citrulline → AMP + N(omega)-(L-Arginino)succinate + H+ + Diphosphate  (cytosol)
   Genes: EDN81173_1

13. Argininosuccinate lyase (ARGSL), EC 4.3.2.1
   N(omega)-(L-Arginino)succinate ⇌ L-Arginine + Fumarate  (cytosol)
   Genes: EDN81170_1

14. Carbamoyl-phosphate synthase (glutamine-hydrolysing) (CBPS), EC 6.3.5.5
   2 ATP + L-Glutamine + H2O + Bicarbonate → 2 ADP + Carbamoyl phosphate + L-Glutamate + 2 H+ + Phosphate  (cytosol)
   Genes: EDN80834_1 or EDN80835_1

Genes: EDN81371_1, EDN81170_1, EDN81173_1, EDN80834_1, EDN80835_1, EDN81048_1, EDN81049_1, EDN81070_1, EDN81364_1